Ubiquinone and other terpenoid-quinone biosynthesis in Thermotoga naphthophila (strain ATCC BAA-489 / DSM 13996 / JCM 10882 / RKU-10)
Subsystem of Path2Models BMID000000140794, a genome-scale metabolic model of Thermotoga naphthophila (strain ATCC BAA-489 / DSM 13996 / JCM 10882 / RKU-10). It holds 7 reactions and 5 genes.
The model assigns no subsystems; reactions are grouped by the KEGG pathway of their KEGG reaction, so a group may be only a fragment of its pathway. Arrows are two-way because the pipeline did not curate directions.

reaction | equation | compartment | EC | gene rule | PMID
MNXR60302_i: R06859 | H(+) + Phylloquinone + S-adenosyl-L-homocysteine ⇌ S-adenosyl-L-methionine + demethylphylloquinone | intracellular | 2.1.1.163 | Tnap_0551 | -
MNXR60301_i: R06858 | 1,4-dihydroxy-2-naphthoate + Phytyl diphosphate ⇌ diphosphate(3-) + CO(2) + demethylphylloquinone | intracellular | 2.5.1.- | Tnap_1281 | -
MNXR59899_i: all-trans-polyprenyl diphosphate:1,4-dihydroxy-2-naphthoate polyprenyltransferase | 1,4-dihydroxy-2-naphthoate + all-trans-Octaprenyl diphosphate ⇌ diphosphate(3-) + CO(2) + 2-Demethylmenaquinone | intracellular | 2.5.1.74 | Tnap_1281 | -
MNXR59755_i: S-adenosyl-L-methione:demethylmenaquinone methyltransferase | H(+) + S-adenosyl-L-homocysteine + Menaquinone ⇌ S-adenosyl-L-methionine + 2-Demethylmenaquinone | intracellular | 2.1.1.163 | Tnap_0551 | -
MNXR60917_i: R08774 | S-adenosyl-L-homocysteine + 2-Polyprenyl-3-methyl-6-methoxy-1,4-benzoquinone ⇌ S-adenosyl-L-methionine + 2-Polyprenyl-6-methoxy-1,4-benzoquinone | intracellular | 2.1.1.201 | Tnap_0551 | -
MNXR56039_i: methyltransferase | H(+) + S-adenosyl-L-homocysteine + 2-Octaprenyl-3-methyl-6-methoxy-1,4-benzoquinone ⇌ S-adenosyl-L-methionine + 6-methoxy-2-octaprenyl-1,4-benzoquinone | intracellular | 2.1.1.163, 2.1.1.201 | Tnap_0551 | -
MNXR32524_i: L-tyrosine:2-oxoglutarate aminotransferase | 2-oxoglutarate + L-tyrosine zwitterion ⇌ 3-(4-hydroxyphenyl)pyruvate + L-glutamate | intracellular | 2.6.1.1, 2.6.1.5, 2.6.1.57, 2.6.1.9 | Tnap_1108 or Tnap_1539 or Tnap_1724 | -